Peptidoglycan biosynthesis in Lacticaseibacillus rhamnosus
Subsystem of Lactobacillus rhamnosus strain Lrh13 (Tjmoutinho/Lactobacillus), a genome-scale metabolic model of Lacticaseibacillus rhamnosus. It holds 7 reactions and 5 genes.
The model file names no subsystems; reactions are grouped by the subsystem or pathway that their identifiers have in BiGG, VMH, KEGG or MetaCyc, so a group may be only a fragment of its pathway.

- ATP + L-Lysine + UDP-N-acetylmuramoyl-L-alanyl-D-glutamate ⇌ ADP + Phosphate + H+ + UDP-N-acetylmuramoyl-L-alanyl-D-glutamyl-L-lysine in the cytosol. UDP-N-acetylmuramoyl-L-alanyl-D-glutamate:L-lysine gamma-ligase (ADP-forming) (EC 6.3.2.7), encoded by 47715_._168_._peg_._2311.
- H2O + Bactoprenyl diphosphate → Phosphate + 2 H+ + Undecaprenylphosphate in the cytosol. Undecaprenyl-diphosphate phosphohydrolase (EC 3.6.1.27), encoded by 47715_._168_._peg_._29.
- Undecaprenylphosphate + UDPMurAc(oyl-L-Ala-D-gamma-Glu-L-Lys-D-Ala-D-Ala) ⇌ UMP + MurAc(oyl-L-Ala-D-gamma-Glu-L-Lys-D-Ala-D-Ala)-diphospho- undecaprenol in the cytosol. UDPMurAc(oyl-L-Ala-D-gamma-Glu-L-Lys-D-Ala-D-Ala):undecaprenyl-phosphate phospho-N-acetylmuramoyl-pentapeptide-transferase (EC 2.7.8.13), encoded by 47715_._168_._peg_._1362.
- Undecaprenylphosphate + UDP-N-acetylmuramoyl-L-alanyl-D-glutamyl-6-carboxy-L-lysyl-D-alanyl- D-alanine ⇌ UMP + Undecaprenyl-diphospho-N-acetylmuramoyl-L-alanyl-D-glutamyl-meso-2-6-diaminopimeloyl-D-alanyl-D-alanine in the cytosol. UDP-N-acetylmuramoyl-L-alanyl-gamma-D-glutamyl-meso-2,6-diaminopimeloyl-D-alanyl-D-alanine:undecaprenyl-phosphate phospho-N-acetylmuramoyl-pentapeptide-transferase (EC 2.7.8.13), encoded by 47715_._168_._peg_._1362.
- UDP-N-acetylglucosamine + Undecaprenyl-diphospho-N-acetylmuramoyl-L-alanyl-D-glutamyl-meso-2-6-diaminopimeloyl-D-alanyl-D-alanine ⇌ UDP + Undecaprenyl-diphospho-N-acetylmuramoyl--N-acetylglucosamine-L-ala-D-glu-meso-2-6-diaminopimeloyl-D-ala-D-ala in the cytosol. UDP-N-acetyl-D-glucosamine:undecaprenyl-diphospho-N-acetylmuramoyl-L-alanyl-gamma-D-glutamyl-meso-2,6-diaminopimeloyl-D-alanyl-D-alanine 4-beta-N-acetylglucosaminlytransferase (EC 2.4.1.227), encoded by 47715_._168_._peg_._1364.
- UDP-N-acetylglucosamine + MurAc(oyl-L-Ala-D-gamma-Glu-L-Lys-D-Ala-D-Ala)-diphospho- undecaprenol ⇌ UDP + Undecaprenyl-diphospho-N-acetylmuramoyl-(N-acetylglucosamine)-L-alanyl-gamma-D-glutamyl-L-lysyl-D-alanyl-D-alanine in the cytosol. UDP-N-acetyl-D-glucosamine:N-acetyl-alpha-D-muramyl(oyl-L-Ala-gamma-D-Glu-L-Lys-D-Ala-D-Ala)-diphosphoundecaprenol 4-beta-N-acetylglucosaminlytransferase (EC 2.4.1.227), encoded by 47715_._168_._peg_._1364.
- ATP + NH3 + Undecaprenyl-diphospho-N-acetylmuramoyl-(N-acetylglucosamine)-L-alanyl-gamma-D-glutamyl-L-lysyl-D-alanyl-D-alanine → ADP + Phosphate + H+ + Undecaprenyl-diphospho-N-acetylmuramoyl-(N-acetylglucosamine)-L-alanyl-D-isoglutaminyl-L-lysyl-D-alanyl-D-alanine in the cytosol. Undecaprenyl-diphospho-N-acetylmuramoyl-(N-acetylglucosamine)-L-alanyl-gamma-D-glutamyl-L-lysyl-D-alanyl-D-alanine:ammonia ligase (ADP-forming) (EC 6.3.5.-), encoded by 47715_._168_._peg_._681.

Genes: 47715_._168_._peg_._1364, 47715_._168_._peg_._1362, 47715_._168_._peg_._2311, 47715_._168_._peg_._681, 47715_._168_._peg_._29